Purine metabolism - Chlamydia trachomatis E/150
KEGG pathway ctk00230
Organism: Chlamydia trachomatis E/150 (Prokaryotes > Bacteria > Chlamydiota > Chlamydia)
Derived from the reference map by orthology, which does not show that the pathway is active here.
Class: Metabolism > Nucleotide metabolism

## Deoxyribonucleotide biosynthesis, ADP/GDP/CDP/UDP => dATP/dGTP/dCTP/dUTP (module M00053, complete in this genome)
Step 1: ADP => dADP. dADP + Thioredoxin disulfide + H2O <=> Thioredoxin + ADP (R02017, EC 1.17.4.1). Catalysed by ribonucleoside-diphosphate reductase alpha chain: E150_04435; ribonucleoside-diphosphate reductase beta chain: E150_04440.
Step 2: dADP <=> dATP. ATP + dADP <=> ADP + dATP (R01137, EC 2.7.4.6). Catalysed by nucleoside-diphosphate kinase: ndk (E150_02655).
Step 3: New starting compound: GDP => dGDP. dGDP + Thioredoxin disulfide + H2O <=> GDP + Thioredoxin (R02019, EC 1.17.4.1). Catalysed by ribonucleoside-diphosphate reductase alpha chain: E150_04435; ribonucleoside-diphosphate reductase beta chain: E150_04440.
Step 4: dGDP <=> dGTP. ATP + dGDP <=> ADP + dGTP (R01857, EC 2.7.4.6). Catalysed by nucleoside-diphosphate kinase: ndk.
Step 5: New starting compound: CDP => dCDP. dCDP + Thioredoxin disulfide + H2O <=> Thioredoxin + CDP (R02024, EC 1.17.4.1). Catalysed by ribonucleoside-diphosphate reductase alpha chain: E150_04435; ribonucleoside-diphosphate reductase beta chain: E150_04440.
Step 6: dCDP => dCTP. ATP + dCDP <=> ADP + dCTP (R02326, EC 2.7.4.6). Catalysed by nucleoside-diphosphate kinase: ndk.
Step 7: New starting compound: UDP => dUDP. dUDP + Thioredoxin disulfide + H2O <=> Thioredoxin + UDP (R02018, EC 1.17.4.1). Catalysed by ribonucleoside-diphosphate reductase alpha chain: E150_04435; ribonucleoside-diphosphate reductase beta chain: E150_04440.
Step 8: dUDP => dUTP. ATP + dUDP <=> ADP + dUTP (R02331, EC 2.7.4.6). Catalysed by nucleoside-diphosphate kinase: ndk.

## Adenine ribonucleotide degradation, AMP => Urate (module M00958, partly present)
Step 1: AMP => IMP. Reaction R00181. No gene is listed for this step.
Step 2: IMP => Inosine. IMP + H2O <=> Inosine + Orthophosphate (R01126, EC 3.1.3.5). Catalysed by 5'/3'-nucleotidase: surE (E150_01130).
Step 3: From the substrate of step 1: AMP => Adenosine. AMP + H2O <=> Adenosine + Orthophosphate (R00183, EC 3.1.3.5). Catalysed by 5'/3'-nucleotidase: surE.
Step 4: Adenosine => Inosine. Adenosine + H2O <=> Inosine + Ammonia (R01560, EC 3.5.4.4). Catalysed by purine-nucleoside/S-methyl-5'-thioadenosine phosphorylase / adenosine deaminase: E150_00300.
Step 5: Inosine <=> Hypoxanthine. Inosine + Orthophosphate <=> Hypoxanthine + alpha-D-Ribose 1-phosphate (R01863, EC 2.4.2.1). Catalysed by purine-nucleoside/S-methyl-5'-thioadenosine phosphorylase / adenosine deaminase: E150_00300.
Step 6: Hypoxanthine => Xanthine. Reaction R01768 or R01769. No gene is listed for this step.
Step 7: Xanthine => Urate. Reaction R02103 or R02107. No gene is listed for this step.

## Adenine ribonucleotide biosynthesis, IMP => ADP,ATP (module M00049, partly present)
Step 1: IMP => N6-(1,2-Dicarboxyethyl)-AMP. Reaction R01135. No gene is listed for this step.
Step 2: N6-(1,2-Dicarboxyethyl)-AMP => AMP. Reaction R01083. No gene is listed for this step.
Step 3: AMP <=> ADP. ATP + AMP <=> 2 ADP (R00127, EC 2.7.4.3). Catalysed by adenylate kinase: adk (E150_00680).
Step 4: ADP <=> ATP. ATP + NDP <=> ADP + Nucleoside triphosphate (R00331, EC 2.7.4.6). Catalysed by nucleoside-diphosphate kinase: ndk.

## Guanine ribonucleotide biosynthesis, IMP => GDP,GTP (module M00050, partly present)
Step 1: IMP => Xanthosine 5'-phosphate. Reaction R01130. No gene is listed for this step.
Step 2: Xanthosine 5'-phosphate => GMP. Reaction R01230 or R01231. No gene is listed for this step.
Step 3: GMP <=> GDP. ATP + GMP <=> ADP + GDP (R00332, EC 2.7.4.8). Catalysed by guanylate kinase: gmk (E150_00160).
Step 4: GDP <=> GTP. ATP + GDP <=> ADP + GTP (R00330, EC 2.7.4.6). Catalysed by nucleoside-diphosphate kinase: ndk.

## Guanine ribonucleotide degradation, GMP => Urate (module M00959, partly present)
Step 1: GMP => Guanosine. GMP + H2O <=> Guanosine + Orthophosphate (R01227, EC 3.1.3.5). Catalysed by 5'/3'-nucleotidase: surE.
Step 2: Guanosine <=> Guanine. Guanosine + Orthophosphate <=> Guanine + alpha-D-Ribose 1-phosphate (R02147, EC 2.4.2.1). Catalysed by purine-nucleoside/S-methyl-5'-thioadenosine phosphorylase / adenosine deaminase: E150_00300.
Step 3: Guanine => Xanthine. Reaction R01676. No gene is listed for this step.
Step 4: Xanthine => Urate. Reaction R02103 or R02107. No gene is listed for this step.

## Further reactions
  AMP => Adenine. AMP + H2O <=> Adenine + D-Ribose 5-phosphate (R00182, EC 3.2.2.4). Catalysed by AMP nucleosidase: E150_04005.
  dAMP <=> dADP. ATP + dAMP <=> ADP + dADP (R01547, EC 2.7.4.3). Catalysed by adenylate kinase: adk.
  dAMP <=> Deoxyadenosine. dAMP + H2O <=> Deoxyadenosine + Orthophosphate (R02088, EC 3.1.3.5). Catalysed by 5'/3'-nucleotidase: surE.
  Adenosine <=> Adenine. Adenosine + Orthophosphate <=> Adenine + alpha-D-Ribose 1-phosphate (R01561, EC 2.4.2.1). Catalysed by purine-nucleoside/S-methyl-5'-thioadenosine phosphorylase / adenosine deaminase: E150_00300.
  Xanthosine 5'-phosphate => Xanthosine. Xanthosine 5'-phosphate + H2O <=> Xanthosine + Orthophosphate (R02719, EC 3.1.3.5). Catalysed by 5'/3'-nucleotidase: surE.
  dGTP => dGMP. dGTP + H2O <=> dGMP + Diphosphate (R01855, EC 3.6.1.-). Catalysed by XTP/dITP diphosphohydrolase: E150_03200.
  dGMP <=> Deoxyguanosine. dGMP + H2O <=> Deoxyguanosine + Orthophosphate (R01968, EC 3.1.3.5). Catalysed by 5'/3'-nucleotidase: surE.
  dGMP <=> dGDP. ATP + dGMP <=> ADP + dGDP (R02090, EC 2.7.4.8). Catalysed by guanylate kinase: gmk.
  dZMP => dZDP. dZMP + ATP <=> dZDP + ADP (R12852, EC 2.7.4.8). Catalysed by guanylate kinase: gmk.
  dZDP => dZTP. dZDP + ATP <=> dZTP + ADP (R12853, EC 2.7.4.6). Catalysed by nucleoside-diphosphate kinase: ndk.
  IDP <=> ITP. ATP + IDP <=> ADP + ITP (R00722, EC 2.7.4.6). Catalysed by nucleoside-diphosphate kinase: ndk.
  ITP => IMP. ITP + H2O <=> IMP + Diphosphate (R00720, EC 3.6.1.66). Catalysed by XTP/dITP diphosphohydrolase: E150_03200.
  XTP => Xanthosine 5'-phosphate. XTP + H2O <=> Xanthosine 5'-phosphate + Diphosphate (R02720, EC 3.6.1.66). Catalysed by XTP/dITP diphosphohydrolase: E150_03200.
  dIDP <=> dITP. ATP + dIDP <=> ADP + dITP (R03530, EC 2.7.4.6). Catalysed by nucleoside-diphosphate kinase: ndk.
  dITP => 2'-Deoxyinosine 5'-phosphate. dITP + H2O <=> 2'-Deoxyinosine 5'-phosphate + Diphosphate (R03531, EC 3.6.1.66). Catalysed by XTP/dITP diphosphohydrolase: E150_03200.
  3'-AMP => Adenosine. 3'-AMP + H2O <=> Adenosine + Orthophosphate (R01562, EC 3.1.3.6). Catalysed by 5'/3'-nucleotidase: surE.
  Guanosine 3'-phosphate => Guanosine. Guanosine 3'-phosphate + H2O <=> Guanosine + Orthophosphate (R02148, EC 3.1.3.6). Catalysed by 5'/3'-nucleotidase: surE.

## Modules complete in this genome
  Deoxyribonucleotide biosynthesis, ADP/GDP/CDP/UDP => dATP/dGTP/dCTP/dUTP (M00053)
